1797112.0 (lanl/friendlyNets): Reactions with no subsystem (part 1 of 2)
Organism: Olsenella sp. kh2p3
226 reactions and 165 genes.

- fa6 + ATP + CoA -> AMP + fa6coa + PPi in the cytosol. FACOAL160(ISO) (EC 6.2.1.3), encoded by MCR5392496.1 or MCR5393219.1.
- 1-isohexadecanoyl-sn-glycerol 3-phosphate + fa6coa -> CoA + H+ + 1,2-diisohexadecanoyl-sn-glycerol 3-phosphate in the cytosol. isohexadecanoyl-1-acylglycerol-3-phosphate O-acyltransferase (EC 2.3.1.51), encoded by MCR5391742.1.
- 1,2-diisohexadecanoyl-sn-glycerol 3-phosphate + CTP -> CDP-1,2-diisohexadecanoylglycerol + PPi + H+ in the cytosol. isohexadecanoyl-phosphatidate cytidylyltransferase (EC 2.7.7.41), encoded by MCR5391760.1.
- Glycerol-3-phosphate + CDP-1,2-diisohexadecanoylglycerol <-> Diisohexadecanoylphosphatidylglycerophosphate + CMP in the cytosol. isohexadecanoyl-CDPdiacylglycerol:sn-glycerol-3-phosphate 3-phosphatidyltransferase (EC 2.7.8.5), encoded by MCR5393046.1.
- Glycerol-3-phosphate + fa6coa -> CoA + 1-isohexadecanoyl-sn-glycerol 3-phosphate in the cytosol. isohexadecanoyl-glycerol-3-phosphate O-acyltransferase (EC 2.3.1.15), encoded by MCR5392071.1.
- -> DNA replication in the cytosol. DNA replication, encoded by (MCR5393650.1 and MCR5393139.1 and MCR5393120.1 and MCR5392712.1 and MCR5391746.1 and MCR5393135.1 and MCR5392860.1 and MCR5392298.1 and MCR5393134.1 and MCR5391747.1 and MCR5393138.1 and (MCR5392315.1 or MCR5392354.1) and MCR5393611.1) or MCR5391980.1.
- 0.00719528 Siroheme + 0.00719528 Calomide + 0.0251172 Phosphatidylglycerol dioctadecanoyl + 0.00719528 Sulfate + 0.00309563 Stearoyllipoteichoic acid (n=24), linked, glucose substituted + 0.0251172 phosphatidylethanolamine dioctadecanoyl + 0.00719528 BIOT + 0.00719528 Heme + 0.0251172 Stearoylcardiolipin (B. subtilis) + 0.00309563 tcam + 0.00719528 Ca2+ + 0.00309563 Stearoyllipoteichoic acid (n=24), linked, D-alanine substituted + 0.00719528 Co2+ + 0.00719528 2-Demethylmenaquinone 8 + 0.0116907 dGTP + 0.00719528 S-Adenosyl-L-methionine + 0.409331 Glycine + 0.176189 L-Phenylalanine + RNA transcription + Protein biosynthesis + 0.161028 L-Proline + 0.00719528 Mn2+ + 0.00719528 Tetrahydrofolate + 0.00719528 FAD + 0.0544956 L-Tryptophan + 0.0151845 TTP + 0.0424026 GTP + 0.00309563 glycerol teichoic acid (n=45), linked, unsubstituted + 0.11104 L-Tyrosine + 0.186842 L-Threonine + 0.00309563 Stearoyllipoteichoic acid (n=24), linked, unsubstituted + 0.267561 L-Alanine + 0.0261242 CTP + 0.261005 L-Glutamine + 41.2914 ATP + 0.00719528 NADP + 0.056954 L-Cysteine + 0.00719528 Fe2+ + 0.193398 L-Arginine + 0.00719528 Putrescine + 0.34746 L-Leucine + 0.00719528 UDP-N-acetylglucosamine + 0.00719528 CoA + 0.00719528 ACP + 0.00719528 Spermidine + 0.00309563 Stearoyllipoteichoic acid (n=24), linked, N-acetyl-D-glucosamine + 0.148326 L-Aspartate + 0.00719528 TPP + 0.00309563 glycerol teichoic acid (n=45), linked, D-ala substituted + 0.00719528 Mg + 0.00309563 Bactoprenyl diphosphate + 0.00719528 NAD + DNA replication + 0.261005 L-Glutamate + 0.00309563 Peptidoglycan polymer (n subunits) + 0.0151845 dATP + 0.00719528 FMN + 0.00719528 K+ + 0.216753 L-Serine + 0.00719528 GSH + 0.00719528 Zn2+ + 0.00719528 Menaquinone 8 + 0.307716 L-Valine + 0.148326 L-Asparagine + 41.257 H+ + 0.0819482 L-Histidine + 0.113498 L-Methionine + 0.00719528 Cl- + 0.0116907 dCTP + 0.00719528 Riboflavin + 0.270429 L-Isoleucine + 0.0282247 UTP + 0.00719528 5-Methyltetrahydrofolate + 0.00719528 fe3 + 0.323695 L-Lysine + 0.00719528 10-Formyltetrahydrofolate + 0.00309563 glycerol teichoic acid (n=45), linked, glucose substituted + 0.00719528 Ubiquinone-8 + 0.00719528 Cu2+ + 0.00719528 Pyridoxal phosphate -> 0.00719528 Cobinamide + 0.00719528 Dimethylbenzimidazole + Biomass + 41.2498 Phosphate + 0.00719528 apo-ACP + 41.257 ADP + 0.0123825 Peptidoglycan polymer (n-1 subunits) + 45.354 H2O + 0.184897 PPi in the cytosol. biomass, no gene assigned.
- Prenol-45n teichoic acid-glucose substituted + Peptidoglycan polymer (n-1 subunits) <-> glycerol teichoic acid (n=45), linked, glucose substituted + H+ + Undecaprenylphosphate in the cytosol. Teichoic acid (glucose substituted) export (EC 3.6.3.40), encoded by MCR5392285.1.
- Prenol-45n teichoic acid + Peptidoglycan polymer (n-1 subunits) <-> glycerol teichoic acid (n=45), linked, unsubstituted + H+ + Undecaprenylphosphate in the cytosol. Teichoic acid (unsubstituted) export (EC 3.6.3.40), encoded by MCR5392285.1.
- Prenol-45n teichoic acid-alanine substituted + Peptidoglycan polymer (n-1 subunits) <-> glycerol teichoic acid (n=45), linked, D-ala substituted + H+ + Undecaprenylphosphate in the cytosol. Teichoic acid (D-alanine substituted) export (EC 3.6.3.40), encoded by MCR5392285.1.
- Undecaprenyl-diphospho-N-acetylmuramoyl--N-acetylglucosamine-L-ala-D-glu-meso-2-6-diaminopimeloyl-D-ala-D-ala + Peptidoglycan polymer (n-1 subunits) <-> Bactoprenyl diphosphate + Peptidoglycan polymer (n subunits) in the cytosol. Peptidoglycan subunit synthesis, encoded by MCR5391720.1.
- H2O + gly-asp-L <-> Glycine + L-Aspartate in the cytosol. aminopeptidase (EC 3.4.13.18), encoded by MCR5391841.1 or MCR5392239.1 or MCR5393753.1 or MCR5393468.1.
- Gly-Phe + H2O <-> L-Phenylalanine + Glycine in the cytosol. Gly-Phe aminopeptidase (EC 3.4.11.2), encoded by MCR5391841.1 or MCR5392239.1 or MCR5393753.1 or MCR5393468.1.
- L-alanylglycine + H2O <-> L-Alanine + Glycine in the cytosol. aminopeptidase (EC 3.4.13.18), encoded by MCR5391841.1 or MCR5392239.1 or MCR5393753.1 or MCR5393468.1.
- Gly-Tyr + H2O <-> Glycine + L-Tyrosine in the cytosol. Gly-Try aminopeptidase (EC 3.4.11.2), encoded by MCR5391841.1 or MCR5392239.1 or MCR5393753.1 or MCR5393468.1.
- Gly-Gln + H2O <-> Glycine + L-Glutamine in the cytosol. aminopeptidase (EC 3.4.13.18), encoded by MCR5391841.1 or MCR5392239.1 or MCR5393753.1 or MCR5393468.1.
- Gly-Cys + H2O <-> Glycine + L-Cysteine in the cytosol. Gly-Cys aminopeptidase (EC 3.4.11.2), encoded by MCR5391841.1 or MCR5392239.1 or MCR5393753.1 or MCR5393468.1.
- gly-glu-L + H2O <-> L-Glutamate + Glycine in the cytosol. methionyl aminopeptidase, encoded by MCR5391841.1 or MCR5392239.1 or MCR5393753.1 or MCR5393468.1.
- 10-Formyltetrahydrofolate + ATP + L-Glutamate -> 10-Formyl-THF-L-glutamate + ADP + Phosphate + H+ in the cytosol. 10-Formyltetrahydrofolate:L-glutamate ligase (ADP-forming) (EC 6.3.2.12, 6.3.2.17), encoded by MCR5392621.1 and MCR5392621.1.
- ala-L-glu-L + H2O <-> L-Glutamate + L-Alanine in the cytosol. methionyl aminopeptidase, encoded by MCR5391841.1 or MCR5392239.1 or MCR5393753.1 or MCR5393468.1.
- ala-L-Thr-L + H2O <-> L-Threonine + L-Alanine in the cytosol. methionyl aminopeptidase, encoded by MCR5391841.1 or MCR5392239.1 or MCR5393753.1 or MCR5393468.1.
- Ala-Gln + H2O <-> L-Alanine + L-Glutamine in the cytosol. aminopeptidase (EC 3.4.13.18), encoded by MCR5391841.1 or MCR5392239.1 or MCR5393753.1 or MCR5393468.1.
- ala-L-asp-L + H2O <-> L-Alanine + L-Aspartate in the cytosol. aminopeptidase (EC 3.4.13.18), encoded by MCR5391841.1 or MCR5392239.1 or MCR5393753.1 or MCR5393468.1.
- Ala-His + H2O <-> L-Alanine + L-Histidine in the cytosol. aminopeptidase (EC 3.4.13.18), encoded by MCR5391841.1 or MCR5392239.1 or MCR5393753.1 or MCR5393468.1.
- met-L-ala-L + H2O + H+ <-> L-Alanine + L-Methionine in the cytosol. methionyl aminopeptidase, encoded by MCR5391841.1 or MCR5392239.1 or MCR5393753.1 or MCR5393468.1.
- H2O + L-Methionine + trdox <-> L-Methionine (R)-S-oxide + trdrd in the cytosol. L-methionine:thioredoxin-disulfide S-oxidoreductase [L-methionine (R)-S-oxide-forming] (EC 1.8.4.14), encoded by MCR5392093.1.
- H2S2O3 + O-Acetyl-L-serine + trdrd -> Acetate + Sulfite + H+ + L-Cysteine + trdox in the cytosol. O3-acetyl-L-serine:thiosulfate 2-amino-2-carboxyethyltransferase (reducing, L-cysteine-forming) (EC 2.5.1.47, 2.5.1.49), encoded by MCR5392083.1.
- Gly-Met + H2O <-> Glycine + L-Methionine in the cytosol. aminopeptidase (EC 3.4.13.18), encoded by MCR5391841.1 or MCR5392239.1 or MCR5393753.1 or MCR5393468.1.
- Gly-Leu + H2O <-> Glycine + L-Leucine in the cytosol. Gly-Leu aminopeptidase (EC 3.4.11.2), encoded by MCR5391841.1 or MCR5392239.1 or MCR5393753.1 or MCR5393468.1.
- gly-asn-L + H2O <-> Glycine + L-Asparagine in the cytosol. methionyl aminopeptidase, encoded by MCR5391841.1 or MCR5392239.1 or MCR5393753.1 or MCR5393468.1.
- 1-Acyl-sn-glycero-3-phosphoethanolamine hexadec-9-enoyl + H2O <-> Glycerophosphoethanolamine + hexadecenoate + H+ in the cytosol. Lysophospholipase L1 (2-acylglycerophosphoethanolamine, n-C16:1) (periplasm) (EC 3.1.1.5), encoded by MCR5392074.1.
- 2-Acyl-sn-glycero-3-phosphoethanolamine dodecanoyl + H2O <-> H+ + Glycerophosphoethanolamine + ddca in the cytosol. Lysophospholipase L2 (2-acylglycerophosphoethanolamine, n-C12:0) (EC 3.1.1.5), encoded by MCR5392074.1.
- L-2-Lysophosphatidylethanolamine + H2O <-> H+ + Glycerophosphoethanolamine + octadecenoate in the cytosol. Lysophospholipase L1 (2-acylglycerophosphoethanolamine, n-C18:1) (periplasm) (EC 3.1.1.5), encoded by MCR5392074.1.
- 2-Acyl-sn-glycero-3-phosphoethanolamine (n-C16:0) + H2O <-> Palmitate + H+ + Glycerophosphoethanolamine in the cytosol. Lysophospholipase L2 (2-acylglycerophosphoethanolamine, n-C16:0) (EC 3.1.1.5), encoded by MCR5392074.1.
- 1-hexadecanoyl-sn-glycerol 3-phosphate + H2O <-> 2 H+ + Glycerol-3-phosphate + Palmitate in the cytosol. Lysophospholipase L1 (2-acylglycerophosphotidate, n-C16:0) (periplasm) (EC 3.1.1.5), encoded by MCR5392074.1.
- Glycerol-3-phosphate + CDP-1,2-diisopentadecanoylglycerol <-> Diisopentadecanoylphosphatidylglycerophosphate + CMP in the cytosol. isopentadecanoyl-CDPdiacylglycerol:sn-glycerol-3-phosphate 3-phosphatidyltransferase (EC 2.7.8.5), encoded by MCR5393046.1.
- fa4coa + Glycerol-3-phosphate -> 1-anteisopentadecanoyl-sn-glycerol 3-phosphate + CoA in the cytosol. anteisopentadecanoyl-glycerol-3-phosphate O-acyltransferase (EC 2.3.1.15), encoded by MCR5392071.1.
- fa4coa + 1-anteisopentadecanoyl-sn-glycerol 3-phosphate -> CoA + H+ + 1,2-dianteisopentadecanoyl-sn-glycerol 3-phosphate in the cytosol. anteisopentadecanoyl-1-acylglycerol-3-phosphate O-acyltransferase (EC 2.3.1.51), encoded by MCR5391742.1.
- 1,2-dianteisopentadecanoyl-sn-glycerol 3-phosphate + CTP -> PPi + H+ + CDP-1,2-dianteisopentadecanoylglycerol in the cytosol. anteisopentadecanoyl-phosphatidate cytidylyltransferase (EC 2.7.7.41), encoded by MCR5391760.1.
- CDP-1,2-dianteisopentadecanoylglycerol + Glycerol-3-phosphate <-> Dianteisopentadecanoylphosphatidylglycerophosphate + CMP in the cytosol. anteisopentadecanoyl-CDPdiacylglycerol:sn-glycerol-3-phosphate 3-phosphatidyltransferase (EC 2.7.8.5), encoded by MCR5393046.1.
- 1,2-Dianteisopentadecanoyl-sn-glycerol + ATP <-> ADP + 1,2-dianteisopentadecanoyl-sn-glycerol 3-phosphate in the cytosol. anteisopentadecanoyl-Diacylglycerol kinase (EC 2.7.1.107), encoded by MCR5392311.1.
- fa11coa + Glycerol-3-phosphate -> 1-isoheptadecanoyl-sn-glycerol 3-phosphate + CoA in the cytosol. isoheptadecanoyl-glycerol-3-phosphate O-acyltransferase (EC 2.3.1.15), encoded by MCR5392071.1.
- fa11coa + 1-isoheptadecanoyl-sn-glycerol 3-phosphate -> 1,2-diisoheptadecanoyl-sn-glycerol 3-phosphate + CoA + H+ in the cytosol. isoheptadecanoyl-1-acylglycerol-3-phosphate O-acyltransferase (EC 2.3.1.51), encoded by MCR5391742.1.
- 1,2-Diisoheptadecanoyl-sn-glycerol + ATP <-> ADP + 1,2-diisoheptadecanoyl-sn-glycerol 3-phosphate in the cytosol. isoheptadecanoyl-Diacylglycerol kinase (EC 2.7.1.107), encoded by MCR5392311.1.
- CTP + 1,2-diisoheptadecanoyl-sn-glycerol 3-phosphate -> PPi + H+ + CDP-1,2-diisoheptadecanoylglycerol in the cytosol. isoheptadecanoyl-phosphatidate cytidylyltransferase (EC 2.7.7.41), encoded by MCR5391760.1.
- CDP-1,2-diisoheptadecanoylglycerol + Glycerol-3-phosphate <-> Diisoheptadecanoylphosphatidylglycerophosphate + CMP in the cytosol. isoheptadecanoyl-CDPdiacylglycerol:sn-glycerol-3-phosphate 3-phosphatidyltransferase (EC 2.7.8.5), encoded by MCR5393046.1.
- 2-dodecanoyl-sn-glycerol 3-phosphate + H2O <-> ddca + 2 H+ + Glycerol-3-phosphate in the cytosol. Lysophospholipase L2 (2-acylglycerophosphotidate, n-C12:0) (EC 3.1.1.5), encoded by MCR5392074.1.
- 1-dodecanoyl-sn-glycerol 3-phosphate + H2O <-> H+ + Glycerol-3-phosphate + ddca in the cytosol. Lysophospholipase L1 (2-acylglycerophosphotidate, n-C12:0) (periplasm) (EC 3.1.1.5), encoded by MCR5392074.1.
- 2-octadec-11-enoyl-sn-glycerol 3-phosphate + H2O <-> octadecenoate + 2 H+ + Glycerol-3-phosphate in the cytosol. Lysophospholipase L2 (2-acylglycerophosphotidate, n-C18:1) (EC 3.1.1.5), encoded by MCR5392074.1.
- 1-octadec-11-enoyl-sn-glycerol 3-phosphate + H2O <-> 2 H+ + Glycerol-3-phosphate + octadecenoate in the cytosol. Lysophospholipase L1 (2-acylglycerophosphotidate, n-C18:1) (periplasm) (EC 3.1.1.5), encoded by MCR5392074.1.
- Octadecanoyl-ACP + H+ + Glycerol-3-phosphate -> 1-octadecanoyl-sn-glycerol 3-phosphate + ACP in the cytosol. glycerol-3-phosphate acyltransferase (C18:0) (EC 2.3.1.15), encoded by MCR5392071.1.
- ATP + ACP + hexadecenoate -> Hexadecenoyl-ACP + PPi + AMP + 2 H+ in the cytosol. acyl-[acyl-carrier-protein] synthetase  (n-C16:1) (EC 6.2.1.20), encoded by MCR5392317.1.
- 1-hexadec-9-enoyl-sn-glycerol 3-phosphate + H+ + Hexadecenoyl-ACP -> ACP + 1,2-dihexadec-9-enoyl-sn-glycerol 3-phosphate in the cytosol. 1-hexadec-7-enoyl-sn-glycerol 3-phosphate O-acyltransferase (n-C16:1) (EC 2.3.1.51), encoded by MCR5391742.1.
- ATP + ddca + ACP -> PPi + AMP + H+ + Dodecanoyl-ACP in the cytosol. laurate-[acyl-carrier-protein] ligase (EC 6.2.1.20), encoded by MCR5392317.1.
- Dodecanoyl-ACP + H+ + 1-dodecanoyl-sn-glycerol 3-phosphate -> 1,2-didodecanoyl-sn-glycerol 3-phosphate + ACP in the cytosol. 1-tetradecanoyl-sn-glycerol 3-phosphate O-acyltransferase (n-C12:0) (EC 2.3.1.51), encoded by MCR5391742.1.
- ATP + ACP + tetradecenoate -> PPi + AMP + 2 H+ + Tetradecenoyl-ACP in the cytosol. acyl-[acyl-carrier-protein] synthetase  (n-C14:1) (EC 6.2.1.20), encoded by MCR5392317.1.
- Tetradecenoyl-ACP + H+ + 1-tetradec-7-enoyl-sn-glycerol 3-phosphate -> ACP + 1,2-ditetradec-7-enoyl-sn-glycerol 3-phosphate in the cytosol. 1-tetradec-7-enoyl-sn-glycerol 3-phosphate O-acyltransferase (n-C14:1) (EC 2.3.1.51), encoded by MCR5391742.1.
- CTP + 1,2-ditetradec-7-enoyl-sn-glycerol 3-phosphate -> CDP-1,2-ditetradec-7-enoylglycerol + PPi + H+ in the cytosol. CDP-diacylglycerol synthetase (n-C14:1) (EC 2.7.7.41), encoded by MCR5391760.1.
- Glycerol-3-phosphate + CDP-1,2-ditetradec-7-enoylglycerol <-> Phosphatidylglycerophosphate ditetradec-7-enoyl + CMP in the cytosol. Phosphatidylglycerol synthase (n-C14:1) (EC 2.7.8.5), encoded by MCR5393046.1.
- 2 H+ + Glycerol-3-phosphate + Tetradecenoyl-ACP -> ACP + 1-tetradec-7-enoyl-sn-glycerol 3-phosphate in the cytosol. glycerol-3-phosphate acyltransferase (C14:1) (EC 2.3.1.15), encoded by MCR5392071.1 or MCR5392317.1.
- 1-tetradec-7-enoyl-sn-glycerol 3-phosphate + H2O -> tetradecenoate + 2 H+ + Glycerol-3-phosphate in the cytosol. Lysophospholipase L1 (2-acylglycerophosphotidate, n-C14:1) (periplasm) (EC 3.1.1.5), encoded by MCR5392074.1.
- CDP-1,2-dihexadecanoylglycerol + Glycerol-3-phosphate <-> Phosphatidylglycerophosphate dihexadecanoyl + CMP in the cytosol. Phosphatidylglycerol synthase (n-C16:0) (EC 2.7.8.5), encoded by MCR5393046.1.
- CDP-1,2-dioctadec-11-enoylglycerol + Glycerol-3-phosphate <-> Phosphatidylglycerophosphate dioctadec-11-enoyl + CMP in the cytosol. Phosphatidylglycerol synthase (n-C18:1) (EC 2.7.8.5), encoded by MCR5393046.1.
- 2-octadecanoyl-sn-glycerol 3-phosphate + H2O <-> ocdca + 2 H+ + Glycerol-3-phosphate in the cytosol. Lysophospholipase L2 (2-acylglycerophosphotidate, n-C18:0) (EC 3.1.1.5), encoded by MCR5392074.1.
- fa3coa + Glycerol-3-phosphate -> 1-isopentadecanoyl-sn-glycerol 3-phosphate + CoA in the cytosol. isopentadecanoyl-glycerol-3-phosphate O-acyltransferase (EC 2.3.1.15), encoded by MCR5392071.1.
- fa3coa + 1-isopentadecanoyl-sn-glycerol 3-phosphate -> CoA + H+ + 1,2-diisopentadecanoyl-sn-glycerol 3-phosphate in the cytosol. isopentadecanoyl-1-acylglycerol-3-phosphate O-acyltransferase (EC 2.3.1.51), encoded by MCR5391742.1.
- 1,2-Diisopentadecanoyl-sn-glycerol + ATP <-> 1,2-diisopentadecanoyl-sn-glycerol 3-phosphate + ADP in the cytosol. isopentadecanoyl-Diacylglycerol kinase (EC 2.7.1.107), encoded by MCR5392311.1.
- CTP + 1,2-diisopentadecanoyl-sn-glycerol 3-phosphate -> PPi + H+ + CDP-1,2-diisopentadecanoylglycerol in the cytosol. isopentadecanoyl-phosphatidate cytidylyltransferase (EC 2.7.7.41), encoded by MCR5391760.1.
- H2O + 1-octadecanoyl-sn-glycerol 3-phosphate <-> H+ + Glycerol-3-phosphate + ocdca in the cytosol. Lysophospholipase L1 (2-acylglycerophosphotidate, n-C18:0) (periplasm) (EC 3.1.1.5), encoded by MCR5392074.1.
- 2-hexadec-9-enoyl-sn-glycerol 3-phosphate + H2O <-> 2 H+ + Glycerol-3-phosphate + hexadecenoate in the cytosol. Lysophospholipase L2 (2-acylglycerophosphotidate, n-C16:1) (EC 3.1.1.5), encoded by MCR5392074.1.
- Glycerol-3-phosphate + Dodecanoyl-ACP -> ACP + 1-dodecanoyl-sn-glycerol 3-phosphate in the cytosol. glycerol-3-phosphate acyltransferase (C12:0) (EC 2.3.1.15), encoded by MCR5392317.1 or MCR5392071.1.
- Glycerol-3-phosphate + CDP-1,2-dioctadecanoylglycerol <-> Phosphatidylglycerophosphate dioctadecanoyl + CMP in the cytosol. Phosphatidylglycerol synthase (n-C18:0) (EC 2.7.8.5), encoded by MCR5393046.1.
- H2O + Phosphatidylglycerophosphate dioctadecanoyl -> Phosphate + H+ + Phosphatidylglycerol dioctadecanoyl in the cytosol. phosphatidylglycerol phosphate phosphatase (n-C18:0) (EC 3.1.3.27), no gene assigned.
- 2 Phosphatidylglycerol dioctadecanoyl -> Glycerol + Stearoylcardiolipin (B. subtilis) in the cytosol. stearoyl-cardiolipin synthase, no gene assigned.
- 2-hexadecanoyl-sn-glycerol 3-phosphate + H2O <-> 2 H+ + Glycerol-3-phosphate + Palmitate in the cytosol. Lysophospholipase L2 (2-acylglycerophosphotidate, n-C16:0) (EC 3.1.1.5), encoded by MCR5392074.1.
- Glycerol-3-phosphate + Myristoyl-ACP -> ACP + 1-tetradecanoyl-sn-glycerol 3-phosphate in the cytosol. glycerol-3-phosphate acyltransferase (C14:0) (EC 2.3.1.15), encoded by MCR5392071.1.
- Myristoyl-ACP + 1-tetradecanoyl-sn-glycerol 3-phosphate + H+ -> ACP + 1,2-ditetradecanoyl-sn-glycerol 3-phosphate in the cytosol. 1-tetradecanoyl-sn-glycerol 3-phosphate O-acyltransferase (n-C14:0) (EC 2.3.1.51), encoded by MCR5391742.1.
- CTP + 1,2-ditetradecanoyl-sn-glycerol 3-phosphate -> PPi + H+ + CDP-1,2-ditetradecanoylglycerol in the cytosol. CDP-diacylglycerol synthetase (n-C14:0) (EC 2.7.7.41), encoded by MCR5391760.1.
- CDP-1,2-ditetradecanoylglycerol + Glycerol-3-phosphate <-> Phosphatidylglycerophosphate ditetradecanoyl + CMP in the cytosol. Phosphatidylglycerol synthase (n-C14:0) (EC 2.7.8.5), encoded by MCR5393046.1.
- H+ + Myristoyl-CoA + 1-tetradecanoyl-sn-glycerol 3-phosphate -> CoA + 1,2-ditetradecanoyl-sn-glycerol 3-phosphate in the cytosol. myristoyl-1-acylglycerol-3-phosphate O-acyltransferase (EC 2.3.1.51), encoded by MCR5391742.1.
- H2O + 1-tetradecanoyl-sn-glycerol 3-phosphate <-> H+ + Glycerol-3-phosphate + Myristic acid in the cytosol. Lysophospholipase L1 (2-acylglycerophosphotidate, n-C14:0) (periplasm) (EC 3.1.1.5), encoded by MCR5392074.1.
- Glycerol-3-phosphate + fa1coa -> CoA + 1-isotetradecanoyl-sn-glycerol 3-phosphate in the cytosol. isotetradecanoyl-glycerol-3-phosphate O-acyltransferase (EC 2.3.1.15), encoded by MCR5392071.1.
- fa1coa + 1-isotetradecanoyl-sn-glycerol 3-phosphate -> CoA + H+ + 1,2-diisotetradecanoyl-sn-glycerol 3-phosphate in the cytosol. isotetradecanoyl-1-acylglycerol-3-phosphate O-acyltransferase (EC 2.3.1.51), encoded by MCR5391742.1.
- 1,2-diisotetradecanoyl-sn-glycerol 3-phosphate + CTP -> CDP-1,2-diisotetradecanoylglycerol + PPi + H+ in the cytosol. isotetradecanoyl-phosphatidate cytidylyltransferase (EC 2.7.7.41), encoded by MCR5391760.1.
- Glycerol-3-phosphate + CDP-1,2-diisotetradecanoylglycerol <-> Diisotetradecanoylphosphatidylglycerophosphate + CMP in the cytosol. isotetradecanoyl-CDPdiacylglycerol:sn-glycerol-3-phosphate 3-phosphatidyltransferase (EC 2.7.8.5), encoded by MCR5393046.1.
- 1,2-Diisotetradecanoyl-sn-glycerol + ATP <-> ADP + 1,2-diisotetradecanoyl-sn-glycerol 3-phosphate in the cytosol. isotetradecanoyl-Diacylglycerol kinase (EC 2.7.1.107), encoded by MCR5392311.1.
- Myristoyl-CoA + Glycerol-3-phosphate -> CoA + 1-tetradecanoyl-sn-glycerol 3-phosphate in the cytosol. myristoyl-glycerol-3-phosphate O-acyltransferase (EC 2.3.1.15), encoded by MCR5392071.1.
- 2 H+ + Glycerol-3-phosphate + Octadecenoyl-ACP -> ACP + 1-octadec-11-enoyl-sn-glycerol 3-phosphate in the cytosol. glycerol-3-phosphate acyltransferase (C18:1) (EC 2.3.1.15), encoded by MCR5392071.1.
- Octadecenoyl-ACP + H+ + 1-octadec-11-enoyl-sn-glycerol 3-phosphate -> ACP + 1,2-dioctadec-11-enoyl-sn-glycerol 3-phosphate in the cytosol. 1-octadec-7-enoyl-sn-glycerol 3-phosphate O-acyltransferase (n-C18:1) (EC 2.3.1.51), encoded by MCR5391742.1.
- 1,2-Diacyl-sn-glycerol dioctadec-11-enoyl + ATP <-> 1,2-dioctadec-11-enoyl-sn-glycerol 3-phosphate + ADP in the cytosol. diacylglycerol kinase (n-C18:1) (EC 2.7.1.107), encoded by MCR5392311.1.
- CTP + 1,2-dioctadec-11-enoyl-sn-glycerol 3-phosphate -> PPi + H+ + CDP-1,2-dioctadec-11-enoylglycerol in the cytosol. CDP-diacylglycerol synthetase (n-C18:1) (EC 2.7.7.41), encoded by MCR5391760.1.
- 2-tetradecanoyl-sn-glycerol 3-phosphate + H2O <-> 2 H+ + Glycerol-3-phosphate + Myristic acid in the cytosol. Lysophospholipase L2 (2-acylglycerophosphotidate, n-C14:0) (EC 3.1.1.5), encoded by MCR5392074.1.
- Glycerophosphoserine + H2O <-> L-Serine + H+ + Glycerol-3-phosphate in the cytosol. Glycerophosphodiester phosphodiesterase (Glycerophosphoserine) (EC 3.1.4.46), encoded by MCR5393278.1.
- L-Serine + Homocysteine <-> Cystathionine + H2O in the cytosol. L-Serine hydro-lyase (adding homocysteine) (EC 4.2.1.22), encoded by MCR5392500.1.
- L-Serine + CDP-1,2-dioctadecanoylglycerol -> CMP + 2 H+ + phosphatidylserine dioctadecanoyl in the cytosol. Phosphatidylserine syntase (n-C18:0) (EC 2.7.8.8), no gene assigned.
- phosphatidylserine dioctadecanoyl + 2 H+ -> CO2 + phosphatidylethanolamine dioctadecanoyl in the cytosol. Phosphatidylserine decarboxylase (n-C18:0) (EC 4.1.1.65), no gene assigned.
- Glycerol-3-phosphate + fa12coa -> CoA + 1-anteisoheptadecanoyl-sn-glycerol 3-phosphate in the cytosol. anteisoheptadecanoyl-glycerol-3-phosphate O-acyltransferase (EC 2.3.1.15), encoded by MCR5392071.1.
- 1-anteisoheptadecanoyl-sn-glycerol 3-phosphate + fa12coa -> CoA + H+ + 1,2-dianteisoheptadecanoyl-sn-glycerol 3-phosphate in the cytosol. anteisoheptadecanoyl-1-acylglycerol-3-phosphate O-acyltransferase (EC 2.3.1.51), encoded by MCR5391742.1.
- 1,2-Dianteisoheptadecanoyl-sn-glycerol + ATP <-> 1,2-dianteisoheptadecanoyl-sn-glycerol 3-phosphate + ADP in the cytosol. anteisoheptadecanoyl-Diacylglycerol kinase (EC 2.7.1.107), encoded by MCR5392311.1.
- CTP + 1,2-dianteisoheptadecanoyl-sn-glycerol 3-phosphate -> CDP-1,2-dianteisoheptadecanoylglycerol + PPi + H+ in the cytosol. anteisoheptadecanoyl-phosphatidate cytidylyltransferase (EC 2.7.7.41), encoded by MCR5391760.1.
- Glycerol-3-phosphate + CDP-1,2-dianteisoheptadecanoylglycerol <-> Dianteisoheptadecanoylphosphatidylglycerophosphate + CMP in the cytosol. anteisoheptadecanoyl-CDPdiacylglycerol:sn-glycerol-3-phosphate 3-phosphatidyltransferase (EC 2.7.8.5), encoded by MCR5393046.1.
- H+ + Glycerol-3-phosphate + Palmitoyl-CoA -> CoA + 1-hexadecanoyl-sn-glycerol 3-phosphate in the cytosol. glycerol-3-phosphate: acyl-coa acyltransferase (16:0) (EC 2.3.1.15), encoded by MCR5392071.1.
- Palmitoyl-ACP + H+ + 1-hexadecanoyl-sn-glycerol 3-phosphate -> ACP + 1,2-dihexadecanoyl-sn-glycerol 3-phosphate in the cytosol. 1-hexadecanoyl-sn-glycerol 3-phosphate O-acyltransferase (n-C16:0) (EC 2.3.1.51), encoded by MCR5391742.1.
- CTP + 1,2-dihexadecanoyl-sn-glycerol 3-phosphate -> PPi + H+ + CDP-1,2-dihexadecanoylglycerol in the cytosol. CDP-diacylglycerol synthetase (n-C16:0) (EC 2.7.7.41), encoded by MCR5391760.1.
- Palmitoyl-CoA + 1-hexadecanoyl-sn-glycerol 3-phosphate -> CoA + 1,2-dihexadecanoyl-sn-glycerol 3-phosphate in the cytosol. palmitoyl-1-acylglycerol-3-phosphate O-acyltransferase (EC 2.3.1.51), encoded by MCR5391742.1.
- 2 H+ + Glycerol-3-phosphate + Hexadecenoyl-ACP -> ACP + 1-hexadec-9-enoyl-sn-glycerol 3-phosphate in the cytosol. glycerol-3-phosphate acyltransferase (C16:1) (EC 2.3.1.15), encoded by MCR5392071.1.
- H2O + 1-hexadec-9-enoyl-sn-glycerol 3-phosphate <-> 2 H+ + Glycerol-3-phosphate + hexadecenoate in the cytosol. Lysophospholipase L1 (2-acylglycerophosphotidate, n-C16:1) (periplasm) (EC 3.1.1.5), encoded by MCR5392074.1.
- 2 H+ + Glycerol-3-phosphate + Palmitoyl-ACP -> ACP + 1-hexadecanoyl-sn-glycerol 3-phosphate in the cytosol. glycerol-3-phosphate acyltransferase (C16:0) (EC 2.3.1.15), encoded by MCR5392071.1 or MCR5392317.1.